Exchange and demand reactions in Cupriavidus necator H16
Subsystem of iCN1361 (SBRCNottingham/CnecatorGSM), a genome-scale metabolic model of Cupriavidus necator H16. It holds 98 reactions.

Boundary reactions, cytosol, leaves the system: chloride; acetate; L-arginine; L-asparagine; Butyrate; CO2; carbon monoxide; 5'-deoxyadenosine; L-cysteine; D-alanine; (R)-lactate; ethanol; formate; L-glutamine; L-glutamate; glycerol; glycine; L-histidine; H2; hypoxanthine; L-isoleucine; L-leucine; L-lysine; L-alanine; L-aspartate; L-methionine; Mg2+; NITROGEN_MOLECULE; Nitrite; Nitrate; nitric oxide; Poly_Hydroxybutyrate; L-phenylalanine; propanoate; H+; L-proline; pyruvate; L-serine; succinate; L-threonine; thymine; L-tryptophan; L-tyrosine; uracil; urea; L-valine; H2O; xanthine; fluoride.

Boundary reactions, cytosol, closed by default: 2_HYDROXYBUTANOIC_ACID; 2-oxobutanoate; 2-phospho-D-glycerate; protocatechuate; 3-hydroxybenzoate; 4-fluorobenzoate; (4-hydroxyphenyl)acetate; 4-hydroxybutanoate; 4-hydroxybenzoate; 6-chlorohydroxyquinol; ACTN; adipate; anthranilate; benzaldehyde; benzoate; biphenyl-2,3-diol; catechol; cis-aconitate; cis,cis-muconate; citrate; 4-methylphenol; L-kynurenine; (R)-3-hydroxybutanoate; gentisate; CPD_741; Myristate (C14); fumarate; 3-phospho-D-glycerate; D-gluconate; glycolate; glyoxylate; kynurenate; (S)-lactate; (S)-malate; nicotinate; Extracellular N-acetyl-D-glucosamine; oleate; Palmitate (C16); phenol; phenylacetate; phenylglyoxylate; D-threo-isocitrate; urocanate.

Boundary reactions, cytosol, both ways: ammonium; Fe2+; oxygen; phosphate; sulfate.

Boundary reactions, extracellular space, enters the system: Fructose external.